One subsystem of model_PKT_iprop (anicetdji/metabolic-modelling), a genome-scale metabolic model of Escherichia coli str. K-12 substr. MG1655: 268 reactions and 7 genes (part 1 of 2).
The model file names no subsystems; reactions are grouped by the subsystem or pathway that their identifiers have in BiGG, VMH, KEGG or MetaCyc, so a group may be only a fragment of its pathway.

- (R)-Propane-1,2-diol [extracellular] <-> (R)-Propane-1,2-diol [periplasm]. (R)-Propane-1,2-diol transport via diffusion (extracellular to periplasm), encoded by phoE or ompF or ompN or ompC.
- (S)-Propane-1,2-diol [extracellular] <-> (S)-Propane-1,2-diol [periplasm]. (S)-Propane-1,2-diol transport via diffusion (extracellular to periplasm), encoded by phoE or ompF or ompN or ompC.
- 2',3'-Cyclic AMP [extracellular] <-> 2',3'-Cyclic AMP [periplasm]. 23cAMP transport via diffusion (extracellular to periplasm), encoded by phoE or ompF or ompN or ompC.
- 2',3'-Cyclic CMP [extracellular] <-> 2',3'-Cyclic CMP [periplasm]. 23cCMP transport via diffusion (extracellular to periplasm), encoded by phoE or ompF or ompN or ompC.
- 2',3'-Cyclic GMP [extracellular] <-> 2',3'-Cyclic GMP [periplasm]. 23cGMP transport via diffusion (extracellular to periplasm), encoded by phoE or ompF or ompN or ompC.
- 2',3'-Cyclic UMP [extracellular] <-> 2',3'-Cyclic UMP [periplasm]. 23cUMP transport via diffusion (extracellular to periplasm), encoded by phoE or ompF or ompN or ompC.
- 2,3-diaminopropionate [extracellular] <-> 2,3-diaminopropionate [periplasm]. 2,3-diaminopropionate transport via diffusion, encoded by phoE or ompF or ompN or ompC.
- meso-2,6-Diaminoheptanedioate [extracellular] <-> meso-2,6-Diaminoheptanedioate [periplasm]. meso-2,6-Diaminoheptanedioate transport via diffusion (extracellular to periplasm), encoded by phoE or ompF or ompN or ompC.
- 3,4-Dihydroxyphenylacetaldehyde [extracellular] <-> 3,4-Dihydroxyphenylacetaldehyde [periplasm]. dihydroxyphenylacetaldehyde transport via diffusion (extracellular to periplasm), encoded by phoE or ompF or ompN or ompC.
- 3'-AMP [extracellular] <-> 3'-AMP [periplasm]. 3AMP transport via diffusion (extracellular to periplasm), encoded by phoE or ompF or ompN or ompC.
- 3'-cmp [extracellular] <-> 3'-cmp [periplasm]. 3CMP transport via diffusion (extracellular to periplasm), encoded by phoE or ompF or ompN or ompC.
- 3'-GMP [extracellular] <-> 3'-GMP [periplasm]. 3GMP transport via diffusion (extracellular to periplasm), encoded by ompF or ompN or ompC or phoE.
- 3-Hydroxypropanoate [extracellular] <-> 3-Hydroxypropanoate [periplasm]. 3-hydroxypropionate transport via diffusion (extracellular to periplasm), encoded by ompN or ompF or ompC or phoE.
- L-alanine-D-glutamate-meso-2,6-diaminoheptanedioate [extracellular] <-> L-alanine-D-glutamate-meso-2,6-diaminoheptanedioate [periplasm]. LalaDgluMdap (tripeptide) transport via diffusion (extracellular to periplasm), encoded by phoE or ompF or ompN or ompC.
- 3'-UMP [extracellular] <-> 3'-UMP [periplasm]. 3UMP transport via diffusion (extracellular to periplasm), encoded by phoE or ompF or ompN or ompC.
- 4-Hydroxyphenylacetaldehyde [extracellular] <-> 4-Hydroxyphenylacetaldehyde [periplasm]. 4-hydroxyphenylacetaldehyde transport via diffusion (extracellular to periplasm), encoded by phoE or ompF or ompN or ompC.
- L-alanine-D-glutamate-meso-2,6-diaminoheptanedioate-D-alanine [extracellular] <-> L-alanine-D-glutamate-meso-2,6-diaminoheptanedioate-D-alanine [periplasm]. LalaDgluMdapDala (pentapeptide) transport via diffusion (extracellular to periplasm), encoded by phoE or ompF or ompN or ompC.
- 5-Dehydro-D-gluconate [extracellular] <-> 5-Dehydro-D-gluconate [periplasm]. 5-Dehydro-D-gluconate transport via diffusion (extracellular to periplasm), encoded by phoE or ompF or ompC or ompN.
- 5-Methylthio-D-ribose [extracellular] <-> 5-Methylthio-D-ribose [periplasm]. 5-Methylthio-D-ribose transport via proton diffusion (extracellular to periplasm), encoded by ompN or ompF or ompC or phoE.
- 4-Aminobutanoate [extracellular] <-> 4-Aminobutanoate [periplasm]. 4-aminobutyrate transport via diffusion (extracellular to periplasm), encoded by phoE or ompF or ompN or ompC.
- Acetoacetate [extracellular] <-> Acetoacetate [periplasm]. acetoacetate transport via diffusion (extracellular to periplasm), encoded by phoE or ompF or ompN or ompC.
- Acetaldehyde [extracellular] <-> Acetaldehyde [periplasm]. acetaldehyde transport via diffusion (extracellular to periplasm), encoded by phoE or ompF or ompN or ompC.
- N-Acetyl-D-galactosamine 1-phosphate [extracellular] <-> N-Acetyl-D-galactosamine 1-phosphate [periplasm]. N-acetyl-D-galactosamine 1-phosphate transport via diffusion (extracellular to periplasm), encoded by phoE or ompF or ompN or ompC.
- N-Acetyl-D-galactosamine [extracellular] <-> N-Acetyl-D-galactosamine [periplasm]. N-acetyl-D-galactosamine transport via diffusion (extracellular to periplasm), encoded by phoE or ompF or ompN or ompC.
- N-Acetyl-D-glucosamine 1-phosphate [extracellular] <-> N-Acetyl-D-glucosamine 1-phosphate [periplasm]. N-acetyl-D-glucosamine 1-phosphate transport via diffusion (extracellular to periplasm), encoded by phoE or ompF or ompN or ompC.
- N-Acetyl-D-glucosamine [extracellular] <-> N-Acetyl-D-glucosamine [periplasm]. N-Acetyl-D-glucosamine transport via diffusion (extracellular to periplasm), encoded by phoE or ompF or ompN or ompC.
- N-Acetyl-D-mannosamine [extracellular] <-> N-Acetyl-D-mannosamine [periplasm]. N-acetyl-D-mannosamine transport via diffusion (extracellular to periplasm), encoded by phoE or ompF or ompN or ompC.
- N-Acetylmuramate [extracellular] -> N-Acetylmuramate [periplasm]. N-acetylmuramate transport via diffusion (extracellular to periplasm), encoded by phoE or ompF or ompN or ompC.
- O-Acetyl-L-serine [extracellular] <-> O-Acetyl-L-serine [periplasm]. O-Acetyl-L-serine transport via diffusion (extracellular to periplasm), encoded by ompN or ompC or phoE or ompF.
- Acetate [extracellular] <-> Acetate [periplasm]. Acetate transport via diffusion (extracellular to periplasm), encoded by phoE or ompF or ompN or ompC.
- Adenine [extracellular] <-> Adenine [periplasm]. adenine transport via diffusion (extracellular to periplasm), encoded by phoE or ompF or ompN or ompC.
- Agmatine [extracellular] <-> Agmatine [periplasm]. agmatine transport via diffusion (extracellular to periplasm), encoded by phoE or ompF or ompN or ompC.
- 2-Oxoglutarate [extracellular] <-> 2-Oxoglutarate [periplasm]. alpha-ketoglutarate transport via diffusion (extracellular to periplasm), encoded by phoE or ompF or ompN or ompC.
- D-Alanyl-D-alanine [extracellular] <-> D-Alanyl-D-alanine [periplasm]. D-alanyl-D-alanine (DalaDala) transport via diffusion (extracellular to periplasm), encoded by phoE or ompF or ompN or ompC.
- L-Alanine [extracellular] <-> L-Alanine [periplasm]. L-alanine transport via diffusion (extracellular to periplasm), encoded by phoE or ompF or ompN or ompC.
- Allantoin [extracellular] <-> Allantoin [periplasm]. allantoin transport via diffusion (extracellular to periplasm), encoded by phoE or ompF or ompN or ompC.
- D-Allose [extracellular] <-> D-Allose [periplasm]. Allose transport via diffusion (extracellular to periplasm), encoded by phoE or ompF or ompN or ompC.
- AMP [extracellular] <-> AMP [periplasm]. AMP transport via diffusion (extracellular to periplasm), encoded by ompC or ompF or ompN or phoE.
- N-Acetyl-D-glucosamine(anhydrous)N-Acetylmuramic acid [extracellular] <-> N-Acetyl-D-glucosamine(anhydrous)N-Acetylmuramic acid [periplasm]. GlcNAc-anhMurNAc transport via diffusion (extracellular to periplasm), encoded by phoE or ompF or ompN or ompC.
- Arbutin [extracellular] -> Arbutin [periplasm]. arbutin transport via diffusion (extracellular to periplasm), encoded by ompC or ompN or phoE or ompF.
- L-Arabinose [extracellular] <-> L-Arabinose [periplasm]. L-arabinose transport via diffusion (extracellular to periplasm), encoded by phoE or ompF or ompN or ompC.
- L-Arginine [extracellular] <-> L-Arginine [periplasm]. L-arginine transport via diffusion (extracellular to periplasm), encoded by phoE or ompF or ompN or ompC.
- L-Ascorbate [extracellular] <-> L-Ascorbate [periplasm]. L-ascorbate transport via diffusion (extracellular to periplasm), encoded by phoE or ompF or ompN or ompC.
- L-Asparagine [extracellular] <-> L-Asparagine [periplasm]. L-asparagine transport via diffusion (extracellular to periplasm), encoded by phoE or ompF or ompN or ompC.
- arsenite [extracellular] <-> arsenite [periplasm]. arsenite transport via diffusion (extracellular to periplasm), encoded by phoE or ompF or ompN or ompC.
- L-Aspartate [extracellular] <-> L-Aspartate [periplasm]. L-aspartate transport via diffusion (extracellular to periplasm), encoded by phoE or ompF or ompN or ompC.
- beta-Alanine [extracellular] <-> beta-Alanine [periplasm]. beta-alanine transport via diffusion (extracellular to periplasm), encoded by phoE or ompF or ompN or ompC.
- Biotin [extracellular] <-> Biotin [periplasm]. Biotin transport via diffusion (extracellular to periplasm), encoded by ompC or ompN or phoE or ompF.
- butanesulfonate [extracellular] <-> butanesulfonate [periplasm]. butanesulfonate transport via diffusion (extracellular to periplasm), encoded by phoE or ompF or ompN or ompC.
- Butyrate (n-C4:0) [extracellular] <-> Butyrate (n-C4:0) [periplasm]. Butyrate transport via diffusion (extracellular to periplasm), encoded by phoE or ompF or ompN or ompC.
- Calcium [extracellular] <-> Calcium [periplasm]. calcium (Ca+2) transport via diffusion (extracellular to periplasm) (EC 3.6.3.8), encoded by phoE or ompF or ompN or ompC.
- Cadmium [extracellular] <-> Cadmium [periplasm]. cadmium (Cd+2) transport via diffusion (extracellular to periplasm), encoded by phoE or ompF or ompN or ompC.
- Cys-Gly [extracellular] <-> Cys-Gly [periplasm]. L-Cysteinylglycine transport via diffusion (extracellular to periplasm), encoded by phoE or ompF or ompN or ompC.
- Choline [extracellular] <-> Choline [periplasm]. choline transport via diffusion (extracellular to periplasm), encoded by phoE or ompF or ompN or ompC.
- N,N'-diacetylchitobiose [extracellular] <-> N,N'-diacetylchitobiose [periplasm]. chitobiose transport via diffusion (extracellular to periplasm), encoded by ompC or ompF or ompN or phoE.
- Citrate [extracellular] <-> Citrate [periplasm]. citrate transport via diffusion (extracellular to periplasm), encoded by phoE or ompF or ompN or ompC.
- Chloride [extracellular] <-> Chloride [periplasm]. chloride (Cl-1) transport via diffusion (extracellular to periplasm), encoded by phoE or ompF or ompN or ompC.
- CMP [extracellular] <-> CMP [periplasm]. CMP transport via diffusion (extracellular to periplasm), encoded by phoE or ompF or ompN or ompC.
- Chloramphenicol [extracellular] <-> Chloramphenicol [periplasm]. Chloramphenicol transport via diffusion (extracellular to periplasm), encoded by ompN or ompC or ompF or phoE.
- CO2 [extracellular] <-> CO2 [periplasm]. CO2 transport via diffusion (extracellular to periplasm), encoded by phoE or ompF or ompN or ompC.
- Co2+ [extracellular] <-> Co2+ [periplasm]. cobalt (Co+2) transport via diffusion (extracellular to periplasm), encoded by phoE or ompF or ompN or ompC.
- D-Carnitine [extracellular] <-> D-Carnitine [periplasm]. D-carnitine transport via diffusion (extracellular to periplasm), encoded by ompN or ompC or ompF or phoE.
- L-Carnitine [extracellular] <-> L-Carnitine [periplasm]. L-carnitine transport via diffusion (extracellular to periplasm), encoded by phoE or ompF or ompN or ompC.
- Cytosine [extracellular] <-> Cytosine [periplasm]. cytosine transport via diffusion (extracellular to periplasm), encoded by phoE or ompF or ompN or ompC.
- Cu2+ [extracellular] <-> Cu2+ [periplasm]. copper (Cu+2) transport via diffusion (extracellular to periplasm), encoded by ompC or phoE or ompF or ompN.
- Cu+ [extracellular] <-> Cu+ [periplasm]. copper (Cu+1) transport via diffusion (extracellular to periplasm), encoded by phoE or ompF or ompN or ompC.
- Hydrogen cyanide [extracellular] <-> Hydrogen cyanide [periplasm]. Cyanide transport via diffusion (extracellular to periplasm), encoded by phoE or ompF or ompN or ompC.
- Cyanate [extracellular] <-> Cyanate [periplasm]. Cyanate transport via diffusion (extracellular to periplasm), encoded by phoE or ompF or ompN or ompC.
- D-Cysteine [extracellular] <-> D-Cysteine [periplasm]. D-cysteine transport via diffusion (extracellular to periplasm), encoded by phoE or ompF or ompN or ompC.
- L-Cysteine [extracellular] <-> L-Cysteine [periplasm]. L-cysteine transport via diffusion (extracellular to periplasm), encoded by phoE or ompF or ompN or ompC.
- Cytidine [extracellular] <-> Cytidine [periplasm]. cytidine transport via diffusion (extracellular to periplasm), encoded by phoE or ompF or ompN or ompC.
- D-Alanine [extracellular] <-> D-Alanine [periplasm]. D-Alanine transport via diffusion (extracellular to periplasm), encoded by phoE or ompF or ompN or ompC.
- dAMP [extracellular] <-> dAMP [periplasm]. dAMP transport via diffusion (extracellular to periplasm), encoded by phoE or ompF or ompN or ompC.
- 1,5-Diaminopentane [extracellular] <-> 1,5-Diaminopentane [periplasm]. 1,5-Diaminopentane transport via diffusion (extracellular to periplasm), encoded by phoE or ompF or ompN or ompC.
- Decanoate (n-C10:0) [extracellular] <-> Decanoate (n-C10:0) [periplasm]. Decanoate transport via diffusion (extracellular to periplasm), encoded by phoE or ompF or ompN or ompC.
- dCMP [extracellular] <-> dCMP [periplasm]. dCMP transport via diffusion (extracellular to periplasm), encoded by phoE or ompF or ompN or ompC.
- 2-Dehydro-3-deoxy-D-gluconate [extracellular] <-> 2-Dehydro-3-deoxy-D-gluconate [periplasm]. 2-dehydro-3-deoxy-D-gluconate transport via diffusion (extracellular to periplasm), encoded by ompF or ompN or ompC or phoE.
- dGMP [extracellular] <-> dGMP [periplasm]. dGMP transport via diffusion (extracellular to periplasm), encoded by phoE or ompF or ompN or ompC.
- Deoxyguanosine [extracellular] <-> Deoxyguanosine [periplasm]. deoxyguanosine transport via diffusion (extracellular to periplasm), encoded by phoE or ompF or ompN or ompC.
- Dihydroxyacetone [extracellular] <-> Dihydroxyacetone [periplasm]. Dihydroxyacetone transport via diffusion (extracellular to periplasm), encoded by phoE or ompF or ompN or ompC.
- dIMP [extracellular] <-> dIMP [periplasm]. dIMP transport via diffusion (extracellular to periplasm), encoded by phoE or ompF or ompN or ompC.
- Deoxyinosine [extracellular] <-> Deoxyinosine [periplasm]. deoxyinosine transport via diffusion (extracellular to periplasm), encoded by phoE or ompF or ompN or ompC.
- Dimethyl sulfoxide [extracellular] <-> Dimethyl sulfoxide [periplasm]. Dimethyl sulfoxide transport via diffusion (extracellular to periplasm), encoded by phoE or ompF or ompN or ompC.
- Dimethyl sulfide [extracellular] <-> Dimethyl sulfide [periplasm]. Dimethyl sulfide transport via diffusion (extracellular to periplasm), encoded by phoE or ompF or ompN or ompC.
- Dopamine [extracellular] <-> Dopamine [periplasm]. dopamine transport via diffusion (extracellular to periplasm), encoded by phoE or ompF or ompN or ompC.
- doxorubicin [extracellular] <-> doxorubicin [periplasm]. Doxorubicin transport via diffusion (extracellular to periplasm), encoded by ompN or ompC or ompF or phoE.
- D-Serine [extracellular] <-> D-Serine [periplasm]. D-serine transport via diffusion (extracellular to periplasm), encoded by phoE or ompF or ompN or ompC.
- dTMP [extracellular] <-> dTMP [periplasm]. dTMP transport via diffusion (extracellular to periplasm), encoded by phoE or ompF or ompN or ompC.
- dUMP [extracellular] <-> dUMP [periplasm]. dUMP transport via diffusion (extracellular to periplasm), encoded by phoE or ompF or ompN or ompC.
- Ethanolamine [extracellular] <-> Ethanolamine [periplasm]. ethanolamine transport via diffusion (extracellular), encoded by phoE or ompF or ompN or ompC.
- ethanesulfonate [extracellular] <-> ethanesulfonate [periplasm]. ethanesulfonate transport via diffusion (extracellular to periplasm), encoded by phoE or ompF or ompN or ompC.
- Ethanol [extracellular] <-> Ethanol [periplasm]. ethanol transport via diffusion (extracellular to periplasm), encoded by phoE or ompF or ompN or ompC.
- D-Fructose 6-phosphate [extracellular] <-> D-Fructose 6-phosphate [periplasm]. fructose 6-phosphate transport via diffusion (extracellular to periplasm), encoded by phoE or ompF or ompN or ompC.
- Formaldehyde [extracellular] <-> Formaldehyde [periplasm]. formaldehyde transport via diffusion (extracellular to periplasm), encoded by phoE or ompF or ompN or ompC.
- Fe2+ [extracellular] <-> Fe2+ [periplasm]. iron (II) transport via diffusion (extracellular to periplasm), encoded by phoE or ompF or ompN or ompC.
- Fe3+ [extracellular] <-> Fe3+ [periplasm]. iron (III) transport via diffusion (extracellular to periplasm), encoded by phoE or ompF or ompN or ompC.
- Formate [extracellular] <-> Formate [periplasm]. formate transport via diffusion (extracellular to periplasm), encoded by phoE or ompF or ompN or ompC.
- fructoselysine [extracellular] <-> fructoselysine [periplasm]. fructoselysine transporter via diffusion (extracellular), encoded by phoE or ompF or ompN or ompC.
- D-Fructuronate [extracellular] <-> D-Fructuronate [periplasm]. D-fructuronate transport via diffusion (extracellular), encoded by phoE or ompF or ompN or ompC.
- D-Fructose [extracellular] <-> D-Fructose [periplasm]. D-fructose transport via diffusion (extracellular to periplasm), encoded by phoE or ompF or ompN or ompC.
- L-Fucose [extracellular] <-> L-Fucose [periplasm]. L-fucose transport via diffusion (extracellular to periplasm), encoded by phoE or ompF or ompN or ompC.
- Fumarate [extracellular] <-> Fumarate [periplasm]. Fumarate transport via diffusion (extracellular to periplasm), encoded by phoE or ompF or ompN or ompC.
- fusidic acid [extracellular] <-> fusidic acid [periplasm]. Fusidic acid transport via diffusion (extracellular to periplasm), encoded by ompN or ompC or ompF or phoE.
- D-Glucose 1-phosphate [extracellular] <-> D-Glucose 1-phosphate [periplasm]. D-glucose 1-phosphate transport via diffusion, encoded by phoE or ompF or ompN or ompC.
- sn-Glycero-3-phosphocholine [extracellular] <-> sn-Glycero-3-phosphocholine [periplasm]. glycero-3-phosphocholine transport via diffusion (extracellular to periplasm), encoded by phoE or ompF or ompN or ompC.
- sn-Glycero-3-phosphoethanolamine [extracellular] <-> sn-Glycero-3-phosphoethanolamine [periplasm]. glycero-3-phosphoethanolamine transport via diffusion (extracellular to periplasm), encoded by ompF or ompN or ompC or phoE.
- Glycerophosphoglycerol [extracellular] <-> Glycerophosphoglycerol [periplasm]. glycerophoglycerol transport via diffusion (extracellular to periplasm), encoded by phoE or ompF or ompN or ompC.
- sn-Glycero-3-phospho-1-inositol [extracellular] <-> sn-Glycero-3-phospho-1-inositol [periplasm]. glycero-3-phospho-1-inositol transport via diffusion (extracellular to periplasm), encoded by phoE or ompF or ompN or ompC.
- Glycerophosphoserine [extracellular] <-> Glycerophosphoserine [periplasm]. glycerophosphserine transport via diffusion (extracellular to periplasm), encoded by phoE or ompF or ompN or ompC.
- D-Glucose 6-phosphate [extracellular] <-> D-Glucose 6-phosphate [periplasm]. glucose 6-phosphate transport via diffusion (extracellular to periplasm), encoded by phoE or ompF or ompN or ompC.
- alpha-D-Galactose 1-phosphate [extracellular] <-> alpha-D-Galactose 1-phosphate [periplasm]. D-galactose 1-phosphate transport via diffusion (extracellular to periplasm), encoded by phoE or ompF or ompN or ompC.
- beta D-Galactose [extracellular] <-> beta D-Galactose [periplasm]. beta D-galactose transport via diffusion (extracellular to periplasm), encoded by phoE or ompF or ompN or ompC.
- L-Galactonate [extracellular] <-> L-Galactonate [periplasm]. L-galactonate transport via diffusion (extracellular to periplasm), encoded by ompC or ompN or ompF or phoE.
- D-Galactonate [extracellular] <-> D-Galactonate [periplasm]. D-galactonate transport via diffusion (extracellular to periplasm), encoded by phoE or ompF or ompN or ompC.
- D-Galactarate [extracellular] <-> D-Galactarate [periplasm]. D-galactarte transport via diffusion (extracellular to periplasm), encoded by phoE or ompF or ompN or ompC.
- Galactitol [extracellular] <-> Galactitol [periplasm]. Galactitol transport via diffusion (extracellular to periplasm), encoded by phoE or ompF or ompN or ompC.
- D-Galacturonate [extracellular] <-> D-Galacturonate [periplasm]. D-galacturonate transport via diffusion (extracellular to periplasm), encoded by phoE or ompF or ompN or ompC.
- D-Galactose [extracellular] <-> D-Galactose [periplasm]. D-galactose transport via diffusion (extracellular to periplasm), encoded by phoE or ompF or ompN or ompC.
- D-Glucosamine 6-phosphate [extracellular] <-> D-Glucosamine 6-phosphate [periplasm]. D-glucosamine 6-phosphate transport via diffusion (extracellular to periplasm), encoded by phoE or ompF or ompN or ompC.
- D-Glucosamine [extracellular] <-> D-Glucosamine [periplasm]. D-glucosamine transport via diffusion (extracellular to periplasm), encoded by phoE or ompF or ompN or ompC.
- gamma-butyrobetaine [extracellular] <-> gamma-butyrobetaine [periplasm]. gamma-butyrobetaine transport via diffusion (extracellular to periplasm), encoded by phoE or ompF or ompN or ompC.
- GDP [extracellular] <-> GDP [periplasm]. GDP transport via diffusion (extracellular to periplasm), encoded by ompN or ompC or ompF or phoE.
- D-Gluconate [extracellular] <-> D-Gluconate [periplasm]. D-gluconate transport via diffusion (extracellular to periplasm), encoded by phoE or ompF or ompN or ompC.
- D-Glucarate [extracellular] <-> D-Glucarate [periplasm]. D-glucarate transport via diffusion (extracellular to periplasm), encoded by phoE or ompF or ompN or ompC.
- D-Glucuronate 1-phosphate [extracellular] <-> D-Glucuronate 1-phosphate [periplasm]. D-glucuronate 1-phosphate transport via diffusion (extracellular to periplasm), encoded by phoE or ompF or ompN or ompC.
- D-Glucuronate [extracellular] <-> D-Glucuronate [periplasm]. D-glucuronat transport via diffusion (extracellular to periplasm), encoded by phoE or ompF or ompN or ompC.
- D-Glucose [extracellular] <-> D-Glucose [periplasm]. glucose transport via diffusion (extracellular to periplasm), encoded by phoE or ompF or ompN or ompC.
- L-Glutamine [extracellular] <-> L-Glutamine [periplasm]. L-glutamine transport via diffusion (extracellular to periplasm), encoded by phoE or ompF or ompN or ompC.
- L-Glutamate [extracellular] <-> L-Glutamate [periplasm]. L-glutamate transport via diffusion (extracellular to periplasm), encoded by phoE or ompF or ompN or ompC.
- D-Glyceraldehyde [extracellular] <-> D-Glyceraldehyde [periplasm]. Glyceraldehyde transport via diffusion (extracellular to periplasm), encoded by phoE or ompF or ompN or ompC.
- Glycine betaine [extracellular] <-> Glycine betaine [periplasm]. Glycine betaine transport via diffusion (extracellular to periplasm), encoded by phoE or ompF or ompN or ompC.

Subsystem: Transport, Outer Membrane Porin